# De Novo Triacylglycerol Biosynthesis TG(22:0/i-21:0/i-15:0) (SMP0036760, PW037662)

Organism: Homo sapiens
Category: Metabolic

## Summary
A triglyceride (TG, triacylglycerol, TAG, or triacylglyceride) is an ester derived from glycerol and three fatty acids. Triglycerides are the main constituents of body fat in humans and other animals, as well as vegetable fat. They are also present in the blood to enable the bidirectional transference of adipose fat and blood glucose from the liver, and are a major component of human skin oils. (Wikipedia) De novo biosynthesis of triglycerides is also known as the phosphatidic acid pathway, and it is mainly associated with the liver and adipose tissue. All membrane-localized enzymes are coloured dark green in the image. First, dihydroxyacetone phosphate (or glycerone phosphate) from glycolysis is used by the cytosolic enzyme glycerol-3-phosphate dehydrogenase [NAD(+)] to synthesize sn-glycerol 3-phosphate. Second, the mitochondrial outer membrane enzyme glycerol-3-phosphate acyltransferase esterifies an acyl-group to the sn-1 position of sn-glycerol 3-phosphate to form 1-acyl-sn-glycerol 3-phosphate (lysophosphatidic acid or LPA). The next three steps are localized to the endoplasmic reticulum membrane. The enzyme 1-acyl-sn-glycerol-3-phosphate acyltransferase converts LPA into phosphatidic acid (1,2-diacyl-sn-glycerol 3-phosphate) by esterifying an acyl-group to the sn-2 position of the glycerol backbone. Next, magnesium-dependent phosphatidate phosphatase catalyzes the conversion of phosphatidic acid into diacylglycerol. Last, the enzyme diacylglycerol O-acyltransferase synthesizes triacylglycerol from diacylglycerol and a fatty acyl-CoA.

## Steps
1. NADH + Dihydroxyacetone phosphate + Hydrogen Ion => NAD + Glycerol 3-phosphate; enzyme: Glycerol-3-phosphate dehydrogenase [NAD(+)], cytoplasmic (GPD1)
2. Docosanoyl-CoA + Glycerol 3-phosphate => Coenzyme A + LPA(22:0/0:0); enzyme: Glycerol-3-phosphate acyltransferase 1, mitochondrial (GPAM)
3. Isoheneicosanoyl-CoA + LPA(22:0/0:0) => Coenzyme A + PA(22:0/i-21:0); enzyme: 1-acyl-sn-glycerol-3-phosphate acyltransferase alpha (AGPAT1)
4. Water + PA(22:0/i-21:0) => DG(22:0/i-21:0/0:0) + Phosphate; enzyme: Phosphatidate phosphatase LPIN1 (LPIN1)
5. Isopentadecanoyl-CoA + DG(22:0/i-21:0/0:0) => Coenzyme A + TG(22:0/i-21:0/i-15:0); enzyme: Diacylglycerol O-acyltransferase 1 (DGAT1)

## Linked pathways
Glycolysis via Dihydroxyacetone phosphate

## Proteins
Glycerol-3-phosphate acyltransferase 1, mitochondrial (GPAM, Q9HCL2); Glycerol-3-phosphate dehydrogenase [NAD(+)], cytoplasmic (GPD1, P21695); 1-acyl-sn-glycerol-3-phosphate acyltransferase alpha (AGPAT1, Q99943); Diacylglycerol O-acyltransferase 1 (DGAT1, O75907); Phosphatidate phosphatase LPIN1 (LPIN1, Q14693)

## Metabolites
Coenzyme A; DG(22:0/i-21:0/0:0); Dihydroxyacetone phosphate; Docosanoyl-CoA; Glycerol 3-phosphate; Hydrogen Ion; Isoheneicosanoyl-CoA; Isopentadecanoyl-CoA; LPA(22:0/0:0); NAD; NADH; PA(22:0/i-21:0); Phosphate; TG(22:0/i-21:0/i-15:0); Water

## References
PMID 18238778, PMID 21873652, PMID 16214399, PMID 8944226, PMID 24549054, PMID 7772607, PMID 14702039, PMID 17974005